SRR9274972.asm1 (Gibbons-Lab/2021_microbiome_course_data): Nucleotide Salvage Pathway
Organism: an organism or community that the file does not name
87 reactions and 46 genes.
The model file names no subsystems; reactions are grouped by the subsystem or pathway that their identifiers have in BiGG, VMH, KEGG or MetaCyc, so a group may be only a fragment of its pathway.

reaction | equation | compartment | EC | gene rule | PMID
3NTD2pp: 3'-nucleotidase (UMP) (periplasm) | 3 UMP + H2O => Phosphate + Uridine | periplasm | 3.1.3.6 | k141_24_31 | -
3NTD4pp: 3'-nucleotidase (CMP) (periplasm) | 3 CMP + H2O => Cytidine + Phosphate | periplasm | 3.1.3.6 | k141_24_31 | -
3NTD7pp: 3'-nucleotidase (AMP) (periplasm) | 3 AMP + H2O => Adenosine + Phosphate | periplasm | 3.1.3.6 | k141_24_31 | -
3NTD9pp: 3'-nucleotidase (GMP) (periplasm) | Guanosine 3 phosphate + H2O => Guanosine + Phosphate | periplasm | 3.1.3.6 | k141_24_31 | -
ADK1: Adenylate kinase | AMP + ATP <=> 2 ADP | cytosol | 2.7.4.3 | k141_12_293 | -
ADK3: Adentylate kinase (GTP) | AMP + GTP <=> ADP + GDP | cytosol | 2.7.4.10, 2.7.4.4 | k141_12_293 or k141_12_93 | -
ADNK1: Adenosine kinase | Adenosine + ATP => ADP + AMP + H+ | cytosol | 2.7.1.20, 2.7.1.74 | k141_12_293 | -
ADPRDP: ADPribose diphosphatase | ADPribose + H2O => AMP + 2 H+ + Alpha-D-Ribose 5-phosphate | cytosol | 3.6.1.13 | k141_14_70 | -
ADPT: Adenine phosphoribosyltransferase | Adenine + 5-Phospho-alpha-D-ribose 1-diphosphate => AMP + Diphosphate | cytosol | 2.4.2.7, 2.4.2.8 | k141_12_228 or k141_14_199 | -
AP4AS: Ap4A synthetase | 2 ATP + H+ => P1,P4-Bis(5'-adenosyl) tetraphosphate + Diphosphate | cytosol | 2.7.7 | k141_12_259 | -
AP4AH: Ap4A hydrolase | P1,P4-Bis(5'-adenosyl) tetraphosphate + H2O => 2 ADP + 2 H+ | cytosol | 3.6.1.41 | - | -
ATPHs: ATP amine hydrolysis (spontaneous) | ATP + H2O + H+ => ITP + Ammonium | cytosol | 3.5.4.17, 3.5.4.18 | none (spontaneous) | -
ADK4: Adentylate kinase (ITP) | AMP + ITP <=> ADP + IDP | cytosol | - | k141_12_293 | -
NTPP9: Nucleoside triphosphate pyrophosphorylase (itp) | H2O + ITP => H+ + IMP + Diphosphate | cytosol | 3.6.1.-, 3.6.1.8, 3.6.1.9 | k141_28_291 or k141_28_410 | -
CYTK1: Cytidylate kinase (CMP) | ATP + CMP <=> ADP + CDP | cytosol | 2.7.4.14, 2.7.4.25 | k141_14_207 | -
NDPK3: Nucleoside-diphosphate kinase (ATP:CDP) | ATP + CDP <=> ADP + CTP | cytosol | 2.7.4.6 | k141_12_293 | -
NTP5: Nucleoside-triphosphatase (CTP) | CTP + H2O => CDP + H+ + Phosphate | cytosol | 3.6.1.15, 3.6.1.5 | k141_28_411 | -
PYK4: Pyruvate kinase(4) | CDP + H+ + Phosphoenolpyruvate => CTP + Pyruvate | cytosol | 2.7.1.40 | k141_14_66 | -
NTPP4: Nucleoside triphosphate pyrophosphorylase (ctp) | CTP + H2O => CMP + H+ + Diphosphate | cytosol | 3.6.1.65, 3.6.1.8, 3.6.1.9 | k141_7_7 | -
RNTR3: Ribonucleoside triphosphate reductase  CTP | CTP + Reduced thioredoxin => DCTP + H2O + Oxidized thioredoxin | cytosol | 1.17.4.2 | k141_19_25 or k141_7_19 or (k141_7_19 and k141_7_20) | -
DCTPD: DCTP deaminase | DCTP + H2O + H+ => DUTP + Ammonium | cytosol | 3.5.4.13 | k141_12_218 or k141_9_12 | -
DUTPDP: DUTP diphosphatase | DUTP + H2O => DUMP + H+ + Diphosphate | cytosol | 3.6.1.-, 3.6.1.23, 3.6.1.9 | k141_15_125 or k141_15_211 or k141_28_291 | -
NTD1: 5'-nucleotidase (dUMP) | DUMP + H2O => Deoxyuridine + Phosphate | cytosol | 3.1.3.5, 3.1.3.89 | k141_12_88 | -
TMDS: Thymidylate synthase | DUMP + 5,10-Methylenetetrahydrofolate => 7,8-Dihydrofolate + DTMP | cytosol | 2.1.1.45 | k141_12_247 or k141_14_273 | -
DTMPK: DTMP kinase | ATP + DTMP <=> ADP + DTDP | cytosol | 2.7.4.12, 2.7.4.13, 2.7.4.9 | k141_28_223 or k141_28_60 | -
NDPK4: Nucleoside-diphosphate kinase (ATP:dTDP) | ATP + DTDP <=> ADP + DTTP | cytosol | 2.7.4.6 | k141_12_293 | -
NTPP7: Nucleoside triphosphate pyrophosphorylase (dttp) | DTTP + H2O => DTMP + H+ + Diphosphate | cytosol | 3.6.1.19, 3.6.1.9 | k141_15_211 | -
NTD5: 5'-nucleotidase (dTMP) | DTMP + H2O => Phosphate + Thymidine | cytosol | 3.1.3.35, 3.1.3.5, 3.1.3.89 | k141_12_88 | -
TMDK1: Thymidine kinase (ATP:thymidine) | ATP + Thymidine => ADP + DTMP + H+ | cytosol | 2.7.1.145, 2.7.1.21 | k141_28_60 | -
TMDPP: Thymidine phosphorylase | Phosphate + Thymidine <=> 2-Deoxy-D-ribose 1-phosphate + Thymine | cytosol | 2.4.2.2, 2.4.2.4 | - | -
PYK6: RE2954 | DTDP + H+ + Phosphoenolpyruvate => DTTP + Pyruvate | cytosol | - | k141_14_66 | -
URIDK2r: Uridylate kinase (dUMP) | ATP + DUMP <=> ADP + DUDP | cytosol | 2.7.4.13, 2.7.4.4, 2.7.4.9 | k141_14_175 or k141_14_207 or k141_28_223 or k141_28_60 | -
NDPK6: Nucleoside-diphosphate kinase (ATP:dUDP) | ATP + DUDP <=> ADP + DUTP | cytosol | 2.7.4.6 | k141_12_293 | -
NDPK7: Nucleoside-diphosphate kinase (ATP:dCDP) | ATP + DCDP <=> ADP + DCTP | cytosol | 2.7.4.6 | k141_12_293 | -
NTPP3: Nucleoside triphosphate pyrophosphorylase (dctp) | DCTP + H2O => DCMP + H+ + Diphosphate | cytosol | 3.6.1.12, 3.6.1.65, 3.6.1.9 | k141_15_211 or k141_7_7 | -
CYTK2: Cytidylate kinase (dCMP) | ATP + DCMP <=> ADP + DCDP | cytosol | 2.7.4.13, 2.7.4.14, 2.7.4.25 | k141_14_207 | -
RNTR3c: Ribonucleoside-triphosphate reductase (CTP) (flavodoxin) | CTP + Flavodoxin (reduced) - obsolete => DCTP + Flavodoxin (oxidized) - obsolete + H2O | cytosol | - | k141_7_19 or (k141_7_19 and k141_7_20) | -
RNDR3: Ribonucleoside-diphosphate reductase (CDP) | CDP + Reduced thioredoxin => DCDP + H2O + Oxidized thioredoxin | cytosol | 1.17.4.1 | k141_19_25 | -
DADK: Deoxyadenylate kinase | ATP + DAMP <=> ADP + DADP | cytosol | 2.7.4.11, 2.7.4.13, 2.7.4.3 | k141_12_293 | -
NDPK8: Nucleoside-diphosphate kinase (ATP:dADP) | ATP + DADP <=> ADP + DATP | cytosol | 2.7.4.6 | k141_12_293 | -
DCYTD: Deoxycytidine deaminase | Deoxycytidine + H2O + H+ => Deoxyuridine + Ammonium | cytosol | 3.5.4.5 | k141_12_218 | -
DGUNC: Diguanylate cyclase | 2 GTP => Cyclic diguanosine monophosphate + 2 Diphosphate | cytosol | - | k141_12_234 or k141_12_39 or k141_12_45 or k141_26_6 or k141_28_363 | -
DURADx: Dihydrouracil dehydrogenase (NAD) | 5,6-dihydrouracil + Nicotinamide adenine dinucleotide <=> H+ + Nicotinamide adenine dinucleotide - reduced + Uracil | cytosol | 1.3.1.1 | k141_27_130 or k141_27_64 | -
UPPRT: Uracil phosphoribosyltransferase | 5-Phospho-alpha-D-ribose 1-diphosphate + Uracil => Diphosphate + UMP | cytosol | 2.4.2.9 | k141_28_187 or k141_28_96 | -
NTD2: 5'-nucleotidase (UMP) | H2O + UMP => Phosphate + Uridine | cytosol | 3.1.3.5 | k141_12_88 | -
UMPK: UMP kinase | ATP + UMP <=> ADP + UDP | cytosol | 2.7.4.14, 2.7.4.22, 2.7.4.4 | k141_14_175 or k141_14_207 or (k141_14_175 and k141_14_207) | -
GTPH1: GTP diphosphohydrolase | GTP + 2 H2O => GMP + 2 H+ + 2 Phosphate | cytosol | 3.6.1.5 | k141_15_124 | -
GK1: Guanylate kinase (GMP:ATP) | ATP + GMP <=> ADP + GDP | cytosol | 2.7.4.8 | k141_12_93 | -
GTPHs: GTP amine hydrolysis (spontaneous) | GTP + H2O + H+ => Ammonium + XTP | cytosol | - | none (spontaneous) | -
NTPP11: Nucleoside triphosphate pyrophosphorylase (xtp) | H2O + XTP => H+ + Diphosphate + Xanthosine 5'-phosphate | cytosol | 3.6.1.-, 3.6.1.66 | k141_28_291 or k141_28_410 | -
GUACYC: Guanylate cyclase | GTP => 3',5'-Cyclic GMP + Diphosphate | cytosol | 4.6.1.1, 4.6.1.2 | k141_12_234 or k141_12_45 or k141_26_6 | -
PDE4: 3',5'-cyclic-nucleotide phosphodiesterase | 3',5'-Cyclic GMP + H2O => GMP + H+ | cytosol | 3.1.4.17, 3.1.4.35 | k141_12_234 or k141_26_6 | -
INSH: Inosine hydrolase | H2O + Inosine => Hypoxanthine + D-Ribose | cytosol | 3.2.2.1, 3.2.2.2, 3.2.2.8 | k141_15_293 or k141_26_82 | -
HXPRT: Hypoxanthine phosphoribosyltransferase (Hypoxanthine) | Hypoxanthine + 5-Phospho-alpha-D-ribose 1-diphosphate => IMP + Diphosphate | cytosol | 2.4.2.8 | k141_12_228 | -
PUNP5: Purine-nucleoside phosphorylase (Inosine) | Inosine + Phosphate <=> Hypoxanthine + Alpha-D-Ribose 1-phosphate | cytosol | 2.4.2.1, 2.4.2.15 | - | -
PUNP3: Purine-nucleoside phosphorylase (Guanosine) | Guanosine + Phosphate <=> Guanine + Alpha-D-Ribose 1-phosphate | cytosol | 2.4.2.1, 2.4.2.15 | - | -
GUAD: Guanine deaminase | Guanine + H2O + H+ => Ammonium + Xanthine | cytosol | 3.5.4.3 | k141_9_9 | -
XPPT: Xanthine phosphoribosyltransferase | 5-Phospho-alpha-D-ribose 1-diphosphate + Xanthine => Diphosphate + Xanthosine 5'-phosphate | cytosol | 2.4.2.22, 2.4.2.8 | k141_12_228 or k141_14_81 | -
GUAPRT: Guanine phosphoribosyltransferase | Guanine + 5-Phospho-alpha-D-ribose 1-diphosphate => GMP + Diphosphate | cytosol | 2.4.2.22, 2.4.2.7, 2.4.2.8 | k141_12_228 or k141_14_199 | -
LDGUNPD: Linear diguanylate phosphodiesterase | 5-Phosphoguanylyl(3->5)guanosine + H2O => 2 GMP + H+ | cytosol | - | k141_26_6 | -
NDPK1: Nucleoside-diphosphate kinase (ATP:GDP) | ATP + GDP <=> ADP + GTP | cytosol | 2.7.4.6 | k141_12_293 | -
NDPK2: Nucleoside-diphosphate kinase (ATP:UDP) | ATP + UDP <=> ADP + UTP | cytosol | 2.7.4.6 | k141_12_293 | -
NTPP8: Nucleoside triphosphate pyrophosphorylase (utp) | H2O + UTP => H+ + Diphosphate + UMP | cytosol | 3.6.1.8, 3.6.1.9 | k141_28_291 | -
RNTR4: Ribonucleoside triphosphate reductase  UTP | Reduced thioredoxin + UTP => DUTP + H2O + Oxidized thioredoxin | cytosol | 1.17.4.2 | k141_19_25 or k141_7_19 or (k141_7_19 and k141_7_20) | -
RNTR4c: Ribonucleoside-triphosphate reductase (UTP) (flavodoxin) | Flavodoxin (reduced) - obsolete + UTP => DUTP + Flavodoxin (oxidized) - obsolete + H2O | cytosol | - | k141_7_19 or (k141_7_19 and k141_7_20) | -
NNATr: Nicotinate-nucleotide adenylyltransferase | ATP + H+ + Nicotinate D-ribonucleotide <=> Deamino-NAD+ + Diphosphate | cytosol | 2.7.7.1, 2.7.7.18 | k141_15_3 | -
NTD2pp: 5'-nucleotidase (UMP) | H2O + UMP => Phosphate + Uridine | periplasm | 3.1.3.5 | k141_24_31 | -
NTD4pp: 5'-nucleotidase (CMP) | CMP + H2O => Cytidine + Phosphate | periplasm | 3.1.3.5, 3.1.3.91 | k141_24_31 | -
NTD7pp: 5'-nucleotidase (AMP) | AMP + H2O => Adenosine + Phosphate | periplasm | 3.1.3.5 | k141_24_31 | -
NTD9pp: 5'-nucleotidase (GMP) | GMP + H2O => Guanosine + Phosphate | periplasm | 3.1.3.5 | k141_24_31 | -
NTP3: Nucleoside-triphosphatase (GTP) | GTP + H2O => GDP + H+ + Phosphate | cytosol | 3.6.1.15, 3.6.1.5, 3.6.5.1, 3.6.5.2, 3.6.5.3, 3.6.5.4, 3.6.5.5, 3.6.5.6 | k141_12_100 or k141_12_281 or k141_15_238 or (k141_12_100 and k141_12_99) | -
NTPP2: Nucleoside triphosphate pyrophosphorylase (gtp) | GTP + H2O => GMP + H+ + Diphosphate | cytosol | 3.6.1.-, 3.6.1.8, 3.6.1.9 | k141_28_291 or k141_7_7 | -
NTPTP2: Nucleoside triphosphate tripolyhydrolase | GTP + H2O => Guanosine + Inorganic triphosphate | cytosol | - | k141_12_138 | -
PYK2: Pyruvate kinase(2) | H+ + Phosphoenolpyruvate + UDP => Pyruvate + UTP | cytosol | 2.7.1.40 | k141_14_66 | -
PYK3: Pyruvate kinase(3) | GDP + H+ + Phosphoenolpyruvate => GTP + Pyruvate | cytosol | 2.7.1.40 | k141_14_66 | -
RNDR1: Ribonucleoside-diphosphate reductase (ADP) | ADP + Reduced thioredoxin => DADP + H2O + Oxidized thioredoxin | cytosol | 1.17.4.1 | k141_19_25 | -
RNDR2: Ribonucleoside-diphosphate reductase (GDP) | GDP + Reduced thioredoxin => DGDP + H2O + Oxidized thioredoxin | cytosol | 1.17.4.1 | k141_19_25 | -
DGK1: Deoxyguanylate kinase (dGMP:ATP) | ATP + DGMP <=> ADP + DGDP | cytosol | 2.7.4.12, 2.7.4.13, 2.7.4.8 | k141_12_93 | -
NDPK5: Nucleoside-diphosphate kinase (ATP:dGDP) | ATP + DGDP <=> ADP + DGTP | cytosol | 2.7.4.6 | k141_12_293 | -
NTPP1: Nucleoside triphosphate pyrophosphorylase (dgtp) | DGTP + H2O => DGMP + H+ + Diphosphate | cytosol | 3.6.1.-, 3.6.1.19, 3.6.1.9 | k141_28_291 or k141_7_7 | -
NTPTP1: Nucleoside triphosphate tripolyhydrolase | DGTP + H2O => Deoxyguanosine + Inorganic triphosphate | cytosol | 3.1.5.1 | k141_12_138 | -
RNDR4: Ribonucleoside-diphosphate reductase (UDP) | Reduced thioredoxin + UDP => DUDP + H2O + Oxidized thioredoxin | cytosol | 1.17.4.1 | k141_19_25 | -
RNTR1: Ribonucleoside triphosphate reductase  ATP | ATP + Reduced thioredoxin => DATP + H2O + Oxidized thioredoxin | cytosol | 1.17.4.2 | k141_19_25 or k141_7_19 or (k141_7_19 and k141_7_20) | -
RNTR1c: Ribonucleoside-triphosphate reductase (ATP) (flavodoxin) | ATP + Flavodoxin (reduced) - obsolete => DATP + Flavodoxin (oxidized) - obsolete + H2O | cytosol | - | k141_7_19 or (k141_7_19 and k141_7_20) | -
RNTR2: Ribonucleoside triphosphate reductase  GTP | GTP + Reduced thioredoxin => DGTP + H2O + Oxidized thioredoxin | cytosol | 1.17.4.2 | k141_19_25 or k141_7_19 or (k141_7_19 and k141_7_20) | -
RNTR2c: Ribonucleoside-triphosphate reductase (GTP) (flavodoxin) | Flavodoxin (reduced) - obsolete + GTP => DGTP + Flavodoxin (oxidized) - obsolete + H2O | cytosol | - | k141_7_19 or (k141_7_19 and k141_7_20) | -
XTSNH: Xanthosine hydrolase | H2O + Xanthosine => D-Ribose + Xanthine | cytosol | 3.2.2.1 | k141_15_293 | -